dicranin biosynthesis in Thalassiosira pseudonana
Subsystem of 16bestgem Thalassiosira pseudonana, a genome-scale metabolic model of Thalassiosira pseudonana. It holds 4 reactions and 5 genes.

1. RXN-11680
   a [glycerolipid]-linoleate + dioxygen + 2 a ferrocytochrome b5 + 2 H+ => a [glycerolipid]-γ-linolenate + 2 a ferricytochrome b5 + 2 H2O  (cytosol)
   Genes: (THAPSDRAFT_41113) or (THAPSDRAFT_22976) or (THAPSDRAFT_22405) or (THAPSDRAFT_11212 and THAPSDRAFT_23292)

2. RXN-11681
   dioxygen + 2 a ferrocytochrome b5 + 2 H+ + a [glycerolipid]-γ-linolenate => a [glycerolipid]-((9Z,12Z)-octadecadien-6-ynoate + 2 H2O + 2 a ferricytochrome b5  (cytosol)
   Genes: (THAPSDRAFT_22976) or (THAPSDRAFT_22405) or (THAPSDRAFT_41113) or (THAPSDRAFT_11212 and THAPSDRAFT_23292)

3. α-linolenate Δ6-desaturase
   a [glycerolipid]-α-linolenate + dioxygen + 2 a ferrocytochrome b5 + 2 H+ => a [glycerolipid]-stearidonate + 2 a ferricytochrome b5 + 2 H2O  (cytosol)
   Genes: (THAPSDRAFT_41113) or (THAPSDRAFT_22405) or (THAPSDRAFT_22976) or (THAPSDRAFT_11212 and THAPSDRAFT_23292)

4. RXN-11682
   a [glycerolipid]-stearidonate + 2 a ferrocytochrome b5 + dioxygen + 2 H+ => a [glycerolipid]-dicranin + 2 a ferricytochrome b5 + 2 H2O  (cytosol)
   Genes: (THAPSDRAFT_41113) or (THAPSDRAFT_22976) or (THAPSDRAFT_22405) or (THAPSDRAFT_11212 and THAPSDRAFT_23292)